One carbon pool by folate - Prochlorococcus marinus MIT 9301
KEGG pathway pmg00670
Organism: Prochlorococcus marinus MIT 9301 (Prokaryotes > Bacteria > Cyanobacteriota > Prochlorococcus)
Projected from a reference pathway through KEGG orthologs, so not all of it need apply to this organism.
Class: Metabolism > Metabolism of cofactors and vitamins

C1-unit interconversion, prokaryotes (module M00140, partly present)
1) Tetrahydrofolate <=> 5,10-Methylenetetrahydrofolate. 5,10-Methylenetetrahydrofolate + Glycine + H2O <=> Tetrahydrofolate + L-Serine (R00945, EC 2.1.2.1). Catalysed by glycine hydroxymethyltransferase: glyA (P9301_02811).
2) 5,10-Methylenetetrahydrofolate <=> 5,10-Methenyltetrahydrofolate. 5,10-Methylenetetrahydrofolate + NADP+ <=> 5,10-Methenyltetrahydrofolate + NADPH (R01220, EC 1.5.1.5). Catalysed by methylenetetrahydrofolate dehydrogenase (NADP+) / methenyltetrahydrofolate cyclohydrolase: folD (P9301_11751).
3) 5,10-Methenyltetrahydrofolate <=> 10-Formyltetrahydrofolate. 5,10-Methenyltetrahydrofolate + H2O <=> 10-Formyltetrahydrofolate + H+ (R01655, EC 3.5.4.9). Catalysed by methylenetetrahydrofolate dehydrogenase (NADP+) / methenyltetrahydrofolate cyclohydrolase: folD.
4) 10-Formyltetrahydrofolate <=> Tetrahydrofolate. Reaction R00943. No gene is listed for this step.

Further reactions
* 5-Methyltetrahydrofolate <=> Tetrahydrofolate. 5-Methyltetrahydrofolate + L-Homocysteine <=> Tetrahydrofolate + L-Methionine (R00946, EC 2.1.1.13). Catalysed by 5-methyltetrahydrofolate--homocysteine methyltransferase: metH (P9301_09821).
* Tetrahydrofolate <=> 5,10-Methylenetetrahydrofolate. [Protein]-S8-aminomethyldihydrolipoyllysine + Tetrahydrofolate <=> Dihydrolipoylprotein + 5,10-Methylenetetrahydrofolate + Ammonia (R04125, EC 2.1.2.10). Catalysed by glycine cleavage system T protein (aminomethyltransferase): gcvT (P9301_18781).
* 5,10-Methylenetetrahydrofolate <=> Tetrahydrofolate. 5,10-Methylenetetrahydrofolate + dUMP + NADPH + H+ <=> Tetrahydrofolate + dTMP + NADP+ (R06613, EC 2.1.1.148). Catalysed by thymidylate synthase (FAD): thy1 (P9301_02661).
* 5,10-Methylenetetrahydrofolate => 5-Methyltetrahydrofolate. 5-Methyltetrahydrofolate + NAD+ <=> 5,10-Methylenetetrahydrofolate + NADH + H+ (R07168, EC 1.5.1.54). Catalysed by methylenetetrahydrofolate reductase (NADH): metF (P9301_01721).
* 5,10-Methenyltetrahydrofolate => Folinic acid. Folinic acid <=> 5,10-Methenyltetrahydrofolate + H2O (R02300, EC 2.1.2.10). Catalysed by glycine cleavage system T protein (aminomethyltransferase): gcvT.
* Folinic acid => 5,10-Methenyltetrahydrofolate. ATP + Folinic acid + H+ <=> ADP + Orthophosphate + 5,10-Methenyltetrahydrofolate (R02301, EC 6.3.3.2). Catalysed by 5-formyltetrahydrofolate cyclo-ligase: P9301_11591.
* 5,10-Methenyltetrahydrofolate => Tetrahydrofolate. 5'-Phosphoribosylglycinamide + 5,10-Methenyltetrahydrofolate + H2O <=> 5'-Phosphoribosyl-N-formylglycinamide + Tetrahydrofolate (R04326, EC 2.1.2.2). Catalysed by phosphoribosylglycinamide formyltransferase 1: purN (P9301_09681).
* 10-Formyltetrahydrofolate => Tetrahydrofolate. 10-Formyltetrahydrofolate + H2O <=> Formate + Tetrahydrofolate (R00944, EC 3.5.1.10). Catalysed by formyltetrahydrofolate deformylase: purU (P9301_18931).
* 10-Formyltetrahydrofolate => Tetrahydrofolate. L-Methionyl-tRNA + 10-Formyltetrahydrofolate <=> Tetrahydrofolate + N-Formylmethionyl-tRNA (R03940, EC 2.1.2.9). Catalysed by methionyl-tRNA formyltransferase: fmt (P9301_10271).
* 10-Formyltetrahydrofolate <=> Tetrahydrofolate. 10-Formyltetrahydrofolate + 5'-Phosphoribosylglycinamide <=> Tetrahydrofolate + 5'-Phosphoribosyl-N-formylglycinamide (R04325, EC 2.1.2.2). Catalysed by phosphoribosylglycinamide formyltransferase 1: purN.
* 10-Formyltetrahydrofolate <=> Tetrahydrofolate. 10-Formyltetrahydrofolate + 1-(5'-Phosphoribosyl)-5-amino-4-imidazolecarboxamide <=> Tetrahydrofolate + 1-(5'-Phosphoribosyl)-5-formamido-4-imidazolecarboxamide (R04560, EC 2.1.2.3). Catalysed by phosphoribosylaminoimidazolecarboxamide formyltransferase / IMP cyclohydrolase: purH (P9301_02891).

Modules complete in this genome
* Glycine cleavage system (M00621)
